Peptidoglycan biosynthesis in Roseburia intestinalis M50/1
Subsystem of Roseburia_intestinalis_M50/1_SEED_model (LuisSoares/MMinte), a genome-scale metabolic model of Roseburia intestinalis M50/1. It holds 7 reactions and 10 genes.
The model file names no subsystems; reactions are grouped by the subsystem or pathway that their identifiers have in BiGG, VMH, KEGG or MetaCyc, so a group may be only a fragment of its pathway.

reaction | equation | compartment | EC | gene rule | PMID
UDP N acetylmuramoyl L alanyl D glutamate L lysine gamma ligase ADP forming | ATP + L-Lysine + UDP-N-acetylmuramoyl-L-alanyl-D-glutamate <=> ADP + Phosphate + H+ + UDP-N-acetylmuramoyl-L-alanyl-D-glutamyl-L-lysine | cytosol_0 | 6.3.2.7 | fig|657315.3.peg.3549 | -
Undecaprenyl-diphosphate phosphohydrolase | H2O + Bactoprenyl diphosphate => Phosphate + 2 H+ + Undecaprenylphosphate | cytosol_0 | 3.6.1.27 | RefSeq.657315.3.FP929049.CDS.2343780.2344613.rev or RefSeq.657315.3.FP929049.CDS.2275674.2276552.fwd or fig|657315.3.peg.3459 or fig|657315.3.peg.3385 | -
UDPMurAcoyl L Ala D gamma Glu L Lys D Ala D Ala undecaprenyl phosphate phospho N acetylmuramoyl pentapeptide transferase | Undecaprenylphosphate + UDPMurAc(oyl-L-Ala-D-gamma-Glu-L-Lys-D-Ala-D-Ala) <=> UMP + MurAc(oyl-L-Ala-D-gamma-Glu-L-Lys-D-Ala-D-Ala)-diphospho- undecaprenol | cytosol_0 | 2.7.8.13 | fig|657315.3.peg.3731 or RefSeq.657315.3.FP929049.CDS.2623335.2624288.rev | -
UDP N acetylmuramoyl L alanyl gamma D glutamyl meso 2 6 diaminopimeloyl D alanyl D alanine undecaprenyl phosphate phospho N acetylmuramoyl pentapeptide transferase | Undecaprenylphosphate + UDP-N-acetylmuramoyl-L-alanyl-D-glutamyl-6-carboxy-L-lysyl-D-alanyl- D-alanine <=> UMP + Undecaprenyl-diphospho-N-acetylmuramoyl-L-alanyl-D-glutamyl-meso-2-6-diaminopimeloyl-D-alanyl-D-alanine | cytosol_0 | 2.7.8.13 | fig|657315.3.peg.3731 or RefSeq.657315.3.FP929049.CDS.2623335.2624288.rev | -
UDP N acetyl D glucosamine undecaprenyl diphospho N acetylmuramoyl L alanyl gamma D glutamyl meso 2 6 diaminopimeloyl D alanyl D alanine 4 beta N acetylglucosaminlytransferase | UDP-N-acetylglucosamine + Undecaprenyl-diphospho-N-acetylmuramoyl-L-alanyl-D-glutamyl-meso-2-6-diaminopimeloyl-D-alanyl-D-alanine <=> UDP + Undecaprenyl-diphospho-N-acetylmuramoyl--N-acetylglucosamine-L-ala-D-glu-meso-2-6-diaminopimeloyl-D-ala-D-ala | cytosol_0 | 2.4.1.227 | RefSeq.657315.3.FP929049.CDS.3491613.3492707.rev or fig|657315.3.peg.669 | -
UDP N acetyl D glucosamine N acetyl alpha D muramyloyl L Ala gamma D Glu L Lys D Ala D Ala diphosphoundecaprenol 4 beta N acetylglucosaminlytransferase | UDP-N-acetylglucosamine + MurAc(oyl-L-Ala-D-gamma-Glu-L-Lys-D-Ala-D-Ala)-diphospho- undecaprenol <=> UDP + Undecaprenyl-diphospho-N-acetylmuramoyl-(N-acetylglucosamine)-L-alanyl-gamma-D-glutamyl-L-lysyl-D-alanyl-D-alanine | cytosol_0 | 2.4.1.227 | RefSeq.657315.3.FP929049.CDS.3491613.3492707.rev or fig|657315.3.peg.669 | -
Undecaprenyl diphospho N acetylmuramoyl N acetylglucosamine L alanyl gamma D glutamyl L lysyl D alanyl D alanine ammonia ligase ADP forming | ATP + NH3 + Undecaprenyl-diphospho-N-acetylmuramoyl-(N-acetylglucosamine)-L-alanyl-gamma-D-glutamyl-L-lysyl-D-alanyl-D-alanine => ADP + Phosphate + H+ + Undecaprenyl-diphospho-N-acetylmuramoyl-(N-acetylglucosamine)-L-alanyl-D-isoglutaminyl-L-lysyl-D-alanyl-D-alanine | cytosol_0 | 6.3.5.- | fig|657315.3.peg.2379 | -